Algae sugars metabolism in an organism or community that the file does not name
Subsystem of Rmarinus_578_model (steinng/rmarinus), a genome-scale metabolic model of an organism or community that the file does not name. It holds 5 reactions and 7 genes.

reaction | equation | compartment | EC | gene rule | PMID
LMNe: Laminarinase (extracellular) | Laminarin → 10 Laminaribiose | extracellular space | 3.2.1.6 | peg.109 | -
LMN2e: laminaribiase (extracellular) | H2O + Laminaribiose → 2 D-Glucose | extracellular space | 3.2.1.6 | peg.109 | -
ALGL: alginate lyases | Alginate → 50 4-deoxy-beta-L-threo-hex-4-enopyranuronose + 50 H+ | extracellular space | 4.2.2.3, 4.2.2.11 | peg.1175 or peg.1401 or peg.1176 or peg.1179 | -
ALGS: Pectin degradation protein and spontaneous reaction | 4-deoxy-beta-L-threo-hex-4-enopyranuronose → (4S,5S)-4,5-dihydroxy-2,6-dioxohexanoate | cytosol | - | peg.1178 | -
ARE: aldose reductase | (4S,5S)-4,5-dihydroxy-2,6-dioxohexanoate + H+ + Nicotinamide adenine dinucleotide - reduced → 2-dehydro-3-deoxy-D-gluconate + Nicotinamide adenine dinucleotide | cytosol | 1.1.1.21 | peg.1177 | -